Degradation of aromatic compounds - Corynebacterium sanguinis
KEGG pathway csan01220
Organism: Corynebacterium sanguinis (Prokaryotes > Bacteria > Actinomycetota > Corynebacterium)
Derived from the reference map by orthology, which does not show that the pathway is active here.
Class: Pathway map

Microorganisms are known to be capable of degrading diverse chemical substances including man-made chemicals in the environment that are mostly aromatic compounds. This diagram illustrates combination patterns of reaction modules for biodegradation of aromatic compounds, consisting of three main types of ring dihydroxylation modules, followed by meta- or ortho-cleavage modules, together with an optional preprocessing module for converting methyl group to carboxyl group on the aromatic ring.

Reactions:
* Catechol => 2-Hydroxymuconate semialdehyde. Catechol + Oxygen <=> 2-Hydroxymuconate semialdehyde (R00816, EC 1.13.11.2). Catalysed by catechol 2,3-dioxygenase: E3227_08990.
* 4-Methylcatechol => 2-Hydroxy-5-methyl-cis,cis-muconic semialdehyde. 4-Methylcatechol + Oxygen <=> 2-Hydroxy-5-methyl-cis,cis-muconic semialdehyde (R05295, EC 1.13.11.2). Catalysed by catechol 2,3-dioxygenase: E3227_08990.
* 2-Carboxy-2,5-dihydro-5-oxofuran-2-acetate => 2-Oxo-2,3-dihydrofuran-5-acetate. 2-Carboxy-2,5-dihydro-5-oxofuran-2-acetate <=> 2-Oxo-2,3-dihydrofuran-5-acetate + CO2 (R03470, EC 4.1.1.44). Catalysed by 4-carboxymuconolactone decarboxylase: E3227_10020.
* 2,3-Dihydroxytoluene => 2-Hydroxy-6-keto-2,4-heptadienoate. 2,3-Dihydroxytoluene + Oxygen <=> 2-Hydroxy-6-keto-2,4-heptadienoate (R04089, EC 1.13.11.2). Catalysed by catechol 2,3-dioxygenase: E3227_08990.
* 3-Vinylcatechol => 2-Hydroxy-6-oxoocta-2,4,7-trienoate. 3-Vinylcatechol + Oxygen <=> 2-Hydroxy-6-oxoocta-2,4,7-trienoate (R05404, EC 1.13.11.2). Catalysed by catechol 2,3-dioxygenase: E3227_08990.
* 1-Hydroxymethylnaphthalene => 1-Naphthaldehyde. 1-Hydroxymethylnaphthalene + NAD+ <=> 1-Naphthaldehyde + NADH + H+ (R06917, EC 1.1.1.1). Catalysed by alcohol dehydrogenase, propanol-preferring: E3227_04495.
* (2-Naphthyl)methanol => 2-Naphthaldehyde. (2-Naphthyl)methanol + NAD+ <=> 2-Naphthaldehyde + NADH + H+ (R06927, EC 1.1.1.1). Catalysed by alcohol dehydrogenase, propanol-preferring: E3227_04495.
